Pathway: Biosynthesis of cofactors - Nitrosopumilus maritimus
KEGG pathway nmr01240
Organism: Nitrosopumilus maritimus (Prokaryotes > Archaea > Nitrososphaerota > Nitrosopumilus)
The steps and any description are KEGG's general ones. This genome's genes are matched to them by orthology.
Class: Pathway map

[F420 biosynthesis, archaea (module M00378, complete in this genome)]
Step 1: 5-Amino-6-(1-D-ribitylamino)uracil => 5-Amino-5-(4-hydroxybenzyl)-6-(D-ribitylimino)-5,6-dihydrouracil. 5-Amino-6-(1-D-ribitylamino)uracil + L-Tyrosine + S-Adenosyl-L-methionine <=> 5-Amino-5-(4-hydroxybenzyl)-6-(D-ribitylimino)-5,6-dihydrouracil + Iminoglycine + L-Methionine + 5'-Deoxyadenosine (R12161, EC 2.5.1.147). Catalysed by 5-amino-6-(D-ribitylamino)uracil---L-tyrosine 4-hydroxyphenyl transferase: Nmar_0592.
Step 2: 5-Amino-5-(4-hydroxybenzyl)-6-(D-ribitylimino)-5,6-dihydrouracil => 7,8-Didemethyl-8-hydroxy-5-deazariboflavin. 5-Amino-5-(4-hydroxybenzyl)-6-(D-ribitylimino)-5,6-dihydrouracil + S-Adenosyl-L-methionine <=> 7,8-Didemethyl-8-hydroxy-5-deazariboflavin + Ammonia + L-Methionine + 5'-Deoxyadenosine (R12162, EC 4.3.1.32). Catalysed by 7,8-didemethyl-8-hydroxy-5-deazariboflavin synthase: Nmar_0593.
Step 3: New starting compound: (2S)-2-Phospholactate => (2S)-Lactyl-2-diphospho-5'-guanosine. (2S)-2-Phospholactate + GTP <=> (2S)-Lactyl-2-diphospho-5'-guanosine + Diphosphate (R09397, EC 2.7.7.68). Catalysed by 2-phospho-L-lactate/phosphoenolpyruvate guanylyltransferase: Nmar_0625.
Step 4: (2S)-Lactyl-2-diphospho-5'-guanosine + 7,8-Didemethyl-8-hydroxy-5-deazariboflavin => Coenzyme F420-0. 7,8-Didemethyl-8-hydroxy-5-deazariboflavin + (2S)-Lactyl-2-diphospho-5'-guanosine <=> Coenzyme F420-0 + GMP (R09398, EC 2.7.8.28). Catalysed by LPPG:FO 2-phospho-L-lactate transferase: Nmar_0626.
Step 5: Coenzyme F420-0 => Coenzyme F420-1. Coenzyme F420-0 + GTP + L-Glutamate <=> Coenzyme F420-1 + GDP + Orthophosphate (R09399, EC 6.3.2.31). Catalysed by coenzyme F420-0:L-glutamate ligase / coenzyme F420-1:gamma-L-glutamate ligase: Nmar_0667.
Step 6: Coenzyme F420-1 => Coenzyme F420. Coenzyme F420-1 + GTP + L-Glutamate <=> Coenzyme F420 + GDP + Orthophosphate (R09400, EC 6.3.2.34). Catalysed by coenzyme F420-0:L-glutamate ligase / coenzyme F420-1:gamma-L-glutamate ligase: Nmar_0667.

[Pyrimidine ribonucleotide biosynthesis, UMP => UDP/UTP,CDP/CTP (module M00052, complete in this genome)]
Step 1: UMP <=> UDP. ATP + UMP <=> ADP + UDP (R00158, EC 2.7.4.22). Catalysed by uridylate kinase: Nmar_1705.
Step 2: UDP <=> UTP. ATP + UDP <=> ADP + UTP (R00156, EC 2.7.4.6). Catalysed by nucleoside-diphosphate kinase: Nmar_0228.
Step 3: UTP => CTP. ATP + UTP + Ammonia <=> ADP + Orthophosphate + CTP (R00571, EC 6.3.4.2). Catalysed by CTP synthase: Nmar_0919. Alternatively: ATP + UTP + L-Glutamine + H2O <=> ADP + Orthophosphate + CTP + L-Glutamate (R00573, EC 6.3.4.2). Catalysed by CTP synthase: Nmar_0919.
Step 4: CTP <=> CDP. ATP + CDP <=> ADP + CTP (R00570, EC 2.7.4.6). Catalysed by nucleoside-diphosphate kinase: Nmar_0228.

[Thiamine biosynthesis, archaea, AIR (+ NAD+) => TMP/TPP (module M00896, complete in this genome)]
Step 1: Glycine + NAD+ => ADP-5-ethyl-4-methylthiazole-2-carboxylate. NAD+ + Glycine + Hydrogen sulfide <=> Nicotinamide + ADP-5-ethyl-4-methylthiazole-2-carboxylate + 3 H2O (R12026, EC 2.4.2.59). Catalysed by sulfide-dependent adenosine diphosphate thiazole synthase: Nmar_0678.
Step 2: ADP-5-ethyl-4-methylthiazole-2-carboxylate => 2-(2-Carboxy-4-methylthiazol-5-yl)ethyl phosphate. Reaction R10711. No gene is listed for this step.
Step 3: New starting compound: Aminoimidazole ribotide => 4-Amino-2-methyl-5-(phosphooxymethyl)pyrimidine. Aminoimidazole ribotide + S-Adenosyl-L-methionine <=> 4-Amino-2-methyl-5-(phosphooxymethyl)pyrimidine + 5'-Deoxyadenosine + L-Methionine + Formate + CO (R03472, EC 4.1.99.17). Catalysed by phosphomethylpyrimidine synthase: Nmar_0543.
Step 4: 4-Amino-2-methyl-5-(phosphooxymethyl)pyrimidine => 4-Amino-5-hydroxymethyl-2-methylpyrimidine diphosphate. ATP + 4-Amino-2-methyl-5-(phosphooxymethyl)pyrimidine <=> ADP + 4-Amino-5-hydroxymethyl-2-methylpyrimidine diphosphate (R04509, EC 2.7.4.7). Catalysed by hydroxymethylpyrimidine kinase / phosphomethylpyrimidine kinase / thiamine-phosphate diphosphorylase: Nmar_0542.
Step 5: 4-Amino-5-hydroxymethyl-2-methylpyrimidine diphosphate + 2-(2-Carboxy-4-methylthiazol-5-yl)ethyl phosphate => Thiamin monophosphate. 4-Amino-5-hydroxymethyl-2-methylpyrimidine diphosphate + 2-(2-Carboxy-4-methylthiazol-5-yl)ethyl phosphate <=> Thiamin monophosphate + Diphosphate + CO2 (R10712, EC 2.5.1.3). Catalysed by hydroxymethylpyrimidine kinase / phosphomethylpyrimidine kinase / thiamine-phosphate diphosphorylase: Nmar_0542.
Step 6: Thiamin monophosphate => Thiamin diphosphate. ATP + Thiamin monophosphate <=> ADP + Thiamin diphosphate (R00617, EC 2.7.4.16). Catalysed by thiamine-monophosphate kinase: Nmar_1448.

[Adenine ribonucleotide biosynthesis, IMP => ADP,ATP (module M00049, complete in this genome)]
Step 1: IMP => N6-(1,2-Dicarboxyethyl)-AMP. GTP + IMP + L-Aspartate <=> GDP + Orthophosphate + N6-(1,2-Dicarboxyethyl)-AMP (R01135, EC 6.3.4.4). Catalysed by adenylosuccinate synthase: Nmar_1420.
Step 2: N6-(1,2-Dicarboxyethyl)-AMP => AMP. N6-(1,2-Dicarboxyethyl)-AMP <=> Fumarate + AMP (R01083, EC 4.3.2.2). Catalysed by adenylosuccinate lyase: Nmar_1455.
Step 3: AMP => ADP. ATP + AMP <=> 2 ADP (R00127, EC 2.7.4.3). Catalysed by adenylate kinase: Nmar_0403; adenylate kinase: Nmar_1535.
Step 4: ADP => ATP. ATP + NDP <=> ADP + Nucleoside triphosphate (R00331, EC 2.7.4.6). Catalysed by nucleoside-diphosphate kinase: Nmar_0228.

[Cobalamin biosynthesis, anaerobic, uroporphyrinogen III => sirohydrochlorin => cobyrinate a,c-diamide (module M00924, partly present)]
Step 1: Uroporphyrinogen III => Precorrin 2. 2 S-Adenosyl-L-methionine + Uroporphyrinogen III <=> 2 S-Adenosyl-L-homocysteine + Precorrin 2 (R03194, EC 2.1.1.107). Catalysed by uroporphyrin-III C-methyltransferase: Nmar_0492.
Step 2: Precorrin 2 => Sirohydrochlorin. Precorrin 2 + NAD+ <=> Sirohydrochlorin + NADH + H+ (R03947, EC 1.3.1.76). Catalysed by precorrin-2 dehydrogenase: Nmar_0511.
Step 3: Sirohydrochlorin => Cobalt-sirohydrochlorin. Sirohydrochlorin + Cobalt ion <=> Cobalt-sirohydrochlorin + 2 H+ (R05807, EC 4.99.1.3). Catalysed by sirohydrochlorin cobaltochelatase: Nmar_0081.
Step 4: Cobalt-sirohydrochlorin => Cobalt-factor III. Cobalt-sirohydrochlorin + S-Adenosyl-L-methionine <=> Cobalt-factor III + S-Adenosyl-L-homocysteine (R05808, EC 2.1.1.151). Catalysed by precorrin-2/cobalt-factor-2 C20-methyltransferase: Nmar_0058.
Step 5: Cobalt-factor III => Cobalt-precorrin 4. S-Adenosyl-L-methionine + Cobalt-factor III + Reduced acceptor <=> S-Adenosyl-L-homocysteine + Cobalt-precorrin 4 + Acceptor (R11580, EC 2.1.1.272). Catalysed by precorrin-3B C17-methyltransferase / cobalt-factor III methyltransferase: Nmar_1752.
Step 6: Cobalt-precorrin 4 => Cobalt-precorrin 5A. Cobalt-precorrin 4 + S-Adenosyl-L-methionine <=> Cobalt-precorrin 5A + S-Adenosyl-L-homocysteine (R05810, EC 2.1.1.271). Catalysed by precorrin-4/cobalt-precorrin-4 C11-methyltransferase: Nmar_0059.
Step 7: Cobalt-precorrin 5A => Cobalt-precorrin 5B. Cobalt-precorrin 5A + H2O <=> Cobalt-precorrin 5B + Acetaldehyde (R07772, EC 3.7.1.12). Catalysed by cobalt-precorrin 5A hydrolase: Nmar_0082.
Step 8: Cobalt-precorrin 5B => Cobalt-precorrin 6. Cobalt-precorrin 5B + S-Adenosyl-L-methionine <=> Cobalt-precorrin 6 + S-Adenosyl-L-homocysteine (R07773, EC 2.1.1.195). Catalysed by cobalt-precorrin-5B (C1)-methyltransferase: Nmar_0083.
Step 9: Cobalt-precorrin 6 => Cobalt-dihydro-precorrin 6. Reaction R05812. No gene is listed for this step.
Step 10: Cobalt-dihydro-precorrin 6 => Cobalt-precorrin 7. Cobalt-dihydro-precorrin 6 + S-Adenosyl-L-methionine <=> Cobalt-precorrin 7 + S-Adenosyl-L-homocysteine + CO2 (R07774, EC 2.1.1.196). Catalysed by cobalt-precorrin-6B (C15)-methyltransferase: Nmar_0057.
Step 11: Cobalt-precorrin 7 => Cobalt-precorrin 8. Cobalt-precorrin 7 + S-Adenosyl-L-methionine <=> Cobalt-precorrin 8 + S-Adenosyl-L-homocysteine (R07775, EC 2.1.1.289). Catalysed by cobalt-precorrin-7 (C5)-methyltransferase: Nmar_0005.
Step 12: Cobalt-precorrin 8 <=> Cobyrinate (R05814, EC 5.4.99.60). Catalysed by precorrin-8X/cobalt-precorrin-8 methylmutase: Nmar_0080.
Step 13: Cobyrinate => Cob(II)yrinate a,c diamide. Cobyrinate + 2 L-Glutamine + 2 ATP + 2 H2O <=> Cob(II)yrinate a,c diamide + 2 L-Glutamate + 2 ADP + 2 Orthophosphate (R05815, EC 6.3.5.11). Catalysed by cobyrinic acid a,c-diamide synthase: Nmar_0079.

[Siroheme biosynthesis, glutamyl-tRNA => siroheme (module M00846, partly present)]
Step 1: L-Glutamyl-tRNA(Glu) => (S)-4-Amino-5-oxopentanoate. L-Glutamyl-tRNA(Glu) + NADPH + H+ <=> (S)-4-Amino-5-oxopentanoate + tRNA(Glu) + NADP+ (R04109, EC 1.2.1.70). Catalysed by glutamyl-tRNA reductase: Nmar_0265, Nmar_0510.
Step 2: (S)-4-Amino-5-oxopentanoate => 5-Aminolevulinate. 5-Aminolevulinate <=> (S)-4-Amino-5-oxopentanoate (R02272, EC 5.4.3.8). Catalysed by glutamate-1-semialdehyde 2,1-aminomutase: Nmar_0148, Nmar_0490, Nmar_1017.
Step 3: 5-Aminolevulinate => Porphobilinogen. 2 5-Aminolevulinate <=> Porphobilinogen + 2 H2O (R00036, EC 4.2.1.24). Catalysed by porphobilinogen synthase: Nmar_0509.
Step 4: Porphobilinogen => Hydroxymethylbilane. 4 Porphobilinogen + H2O <=> Hydroxymethylbilane + 4 Ammonia (R00084, EC 2.5.1.61). Catalysed by hydroxymethylbilane synthase: Nmar_0491.
Step 5: Hydroxymethylbilane => Uroporphyrinogen III. Hydroxymethylbilane <=> Uroporphyrinogen III + H2O (R03165, EC 4.2.1.75). Catalysed by uroporphyrinogen-III synthase: Nmar_0493.
Step 6: Uroporphyrinogen III => Precorrin 2. Reaction R03194 (Nmar_0492), as in step 1 of module M00924.
Step 7: Precorrin 2 => Sirohydrochlorin. Reaction R03947 (Nmar_0511), as in step 2 of module M00924.
Step 8: Sirohydrochlorin => Siroheme. Reaction R02864. No gene is listed for this step.

[Coenzyme A biosynthesis, archaea, 2-oxoisovalerate => 4-phosphopantoate => CoA (module M00914, partly present)]
Step 1: 3-Methyl-2-oxobutanoic acid => 2-Dehydropantoate. 5,10-Methylenetetrahydrofolate + 3-Methyl-2-oxobutanoic acid + H2O <=> Tetrahydrofolate + 2-Dehydropantoate (R01226, EC 2.1.2.11). Catalysed by 3-methyl-2-oxobutanoate hydroxymethyltransferase: Nmar_1720.
Step 2: 2-Dehydropantoate => (R)-Pantoate. Reaction R02472. No gene is listed for this step.
Step 3: (R)-Pantoate => (R)-4-Phosphopantoate. ATP + (R)-Pantoate <=> ADP + (R)-4-Phosphopantoate (R09378, EC 2.7.1.169). Catalysed by pantoate kinase: Nmar_1718.
Step 4: (R)-4-Phosphopantoate => D-4'-Phosphopantothenate. ATP + (R)-4-Phosphopantoate + beta-Alanine <=> AMP + Diphosphate + D-4'-Phosphopantothenate (R09379, EC 6.3.2.36). Catalysed by 4-phosphopantoate---beta-alanine ligase: Nmar_1719.
Step 5: D-4'-Phosphopantothenate => (R)-4'-Phosphopantothenoyl-L-cysteine. CTP + D-4'-Phosphopantothenate + L-Cysteine <=> CMP + Diphosphate + (R)-4'-Phosphopantothenoyl-L-cysteine (R04231, EC 6.3.2.5). Catalysed by phosphopantothenoylcysteine decarboxylase / phosphopantothenate---cysteine ligase: Nmar_1721.
Step 6: (R)-4'-Phosphopantothenoyl-L-cysteine => Pantetheine 4'-phosphate. (R)-4'-Phosphopantothenoyl-L-cysteine <=> Pantetheine 4'-phosphate + CO2 (R03269, EC 4.1.1.36). Catalysed by phosphopantothenoylcysteine decarboxylase / phosphopantothenate---cysteine ligase: Nmar_1721.
Step 7: Pantetheine 4'-phosphate => Dephospho-CoA. ATP + Pantetheine 4'-phosphate <=> Diphosphate + Dephospho-CoA (R03035, EC 2.7.7.3). Catalysed by pantetheine-phosphate adenylyltransferase: Nmar_1494.
Step 8: Dephospho-CoA => CoA. GTP + Dephospho-CoA <=> GDP + CoA (R12608, EC 2.7.1.237). Catalysed by GTP-dependent dephospho-CoA kinase: Nmar_1233.

[Cobalamin biosynthesis, aerobic, uroporphyrinogen III => precorrin 2 => cobyrinate a,c-diamide (module M00925, partly present)]
Step 1: Uroporphyrinogen III => Precorrin 2. Reaction R03194 (Nmar_0492), as in step 1 of module M00924.
Step 2: Precorrin 2 => Precorrin 3A. S-Adenosyl-L-methionine + Precorrin 2 <=> S-Adenosyl-L-homocysteine + Precorrin 3A + H+ (R03948, EC 2.1.1.130). Catalysed by precorrin-2/cobalt-factor-2 C20-methyltransferase: Nmar_0058.
Step 3: Precorrin 3A => Precorrin 3B. Reaction R05217. No gene is listed for this step.
Step 4: Precorrin 3B => Precorrin 4. S-Adenosyl-L-methionine + Precorrin 3B <=> S-Adenosyl-L-homocysteine + Precorrin 4 (R05180, EC 2.1.1.131). Catalysed by precorrin-3B C17-methyltransferase / cobalt-factor III methyltransferase: Nmar_1752.
Step 5: Precorrin 4 => Precorrin 5. S-Adenosyl-L-methionine + Precorrin 4 <=> S-Adenosyl-L-homocysteine + Precorrin 5 (R05181, EC 2.1.1.133). Catalysed by precorrin-4/cobalt-precorrin-4 C11-methyltransferase: Nmar_0059.
Step 6: Precorrin 5 => Precorrin 6X. Reaction R05219. No gene is listed for this step.
Step 7: Precorrin 6X => Precorrin 6Y. Reaction R05150. No gene is listed for this step.
Step 8: Precorrin 6Y => Precorrin 8X. Reaction R05149. No gene is listed for this step.
Step 9: Precorrin 8X <=> Hydrogenobyrinate (R05177, EC 5.4.99.61). Catalysed by precorrin-8X/cobalt-precorrin-8 methylmutase: Nmar_0080.
Step 10: Hydrogenobyrinate => Hydrogenobyrinate a,c diamide. Hydrogenobyrinate + 2 L-Glutamine + 2 ATP + 2 H2O <=> Hydrogenobyrinate a,c diamide + 2 Orthophosphate + 2 L-Glutamate + 2 ADP (R05224, EC 6.3.5.9). Catalysed by cobyrinic acid a,c-diamide synthase: Nmar_0079.
Step 11: Hydrogenobyrinate a,c diamide => Cob(II)yrinate a,c diamide. Reaction R05227. No gene is listed for this step.

[De novo pyrimidine biosynthesis, glutamine (+ PRPP) => UMP (module M00051, partly present)]
Step 1: L-Glutamine => Carbamoyl phosphate. 2 ATP + L-Glutamine + HCO3- + H2O <=> 2 ADP + Orthophosphate + L-Glutamate + Carbamoyl phosphate (R00575, EC 6.3.5.5). Catalysed by carbamoyl-phosphate synthase large subunit: Nmar_1085; carbamoyl-phosphate synthase small subunit: Nmar_1086.
Step 2: Carbamoyl phosphate => N-Carbamoyl-L-aspartate. Carbamoyl phosphate + L-Aspartate <=> Orthophosphate + N-Carbamoyl-L-aspartate (R01397, EC 2.1.3.2). Catalysed by aspartate carbamoyltransferase catalytic subunit: Nmar_1686; aspartate carbamoyltransferase regulatory subunit: Nmar_1687.
Step 3: N-Carbamoyl-L-aspartate => (S)-Dihydroorotate. Reaction R01993. No gene is listed for this step.
Step 4: (S)-Dihydroorotate => Orotate. (S)-Dihydroorotate + NAD+ <=> Orotate + H+ + NADH (R01869, EC 1.3.1.14). Catalysed by dihydroorotate dehydrogenase electron transfer subunit: Nmar_1389; dihydroorotate dehydrogenase (NAD+) catalytic subunit: Nmar_1390.
Step 5: Orotate + 5-Phospho-alpha-D-ribose 1-diphosphate => Orotidine 5'-phosphate. Orotidine 5'-phosphate + Diphosphate <=> Orotate + 5-Phospho-alpha-D-ribose 1-diphosphate (R01870, EC 2.4.2.10). Catalysed by orotate phosphoribosyltransferase: Nmar_0289.
Step 6: Orotidine 5'-phosphate => UMP. Orotidine 5'-phosphate <=> UMP + CO2 (R00965, EC 4.1.1.23). Catalysed by orotidine-5'-phosphate decarboxylase: Nmar_1418.

[NAD biosynthesis, aspartate => quinolinate => NAD (module M00115, partly present)]
Step 1: L-Aspartate => Iminoaspartate. L-Aspartate + NAD+ <=> Iminoaspartate + NADH + H+ (R07410, EC 1.4.1.21). Catalysed by aspartate dehydrogenase: Nmar_1240. Alternatively: L-Aspartate + NADP+ <=> Iminoaspartate + NADPH + H+ (R07407, EC 1.4.1.21). Catalysed by aspartate dehydrogenase: Nmar_1240.
Step 2: Iminoaspartate => Quinolinate. Quinolinate + 2 H2O + Orthophosphate <=> Iminoaspartate + Glycerone phosphate (R04292, EC 2.5.1.72). Catalysed by quinolinate synthase: Nmar_1239.
Step 3: Quinolinate => Nicotinate D-ribonucleotide. Nicotinate D-ribonucleotide + Diphosphate + CO2 <=> Quinolinate + 5-Phospho-alpha-D-ribose 1-diphosphate (R03348, EC 2.4.2.19). Catalysed by nicotinate-nucleotide pyrophosphorylase (carboxylating): Nmar_1237.
Step 4: Nicotinate D-ribonucleotide => Deamino-NAD+. Reaction R03005. No gene is listed for this step.
Step 5: Deamino-NAD+ => NAD+. ATP + Deamino-NAD+ + Ammonia <=> AMP + Diphosphate + NAD+ (R00189, EC 6.3.1.5). Catalysed by NAD+ synthase: Nmar_0966.

[Cobalamin biosynthesis, cobyrinate a,c-diamide => cobalamin (module M00122, partly present)]
Step 1: Cob(II)yrinate a,c diamide => Adenosyl cobyrinate a,c diamide. 2 ATP + 2 Cob(II)yrinate a,c diamide + [Reduced NADPH---hemoprotein reductase] <=> 2 Triphosphate + 2 Adenosyl cobyrinate a,c diamide + [Oxidized NADPH---hemoprotein reductase] (R12184, EC 2.5.1.17). Catalysed by cob(I)alamin adenosyltransferase: Nmar_0858; cob(I)alamin adenosyltransferase: Nmar_0078.
Step 2: Adenosyl cobyrinate a,c diamide => Adenosyl cobyrinate hexaamide. Adenosyl cobyrinate a,c diamide + 4 L-Glutamine + 4 ATP + 4 H2O <=> Adenosyl cobyrinate hexaamide + 4 L-Glutamate + 4 Orthophosphate + 4 ADP (R05225, EC 6.3.5.10). Catalysed by adenosylcobyric acid synthase: Nmar_1584.
Step 3: Adenosyl cobyrinate hexaamide => Adenosyl cobinamide. ATP + Adenosyl cobyrinate hexaamide + (R)-1-Aminopropan-2-ol <=> ADP + Orthophosphate + Adenosyl cobinamide (R07302, EC 6.3.1.10). Catalysed by adenosylcobinamide-phosphate synthase: Nmar_1583.
Step 4: Adenosyl cobinamide => Adenosyl cobinamide phosphate. Reaction R05221 or R06558. No gene is listed for this step.
Alternative to steps 3-4: Adenosyl cobyrinate hexaamide => Adenosyl cobinamide phosphate. Adenosyl cobyrinate hexaamide + D-1-Aminopropan-2-ol O-phosphate + ATP <=> Adenosyl cobinamide phosphate + ADP + Orthophosphate (R06529, EC 6.3.1.10). Catalysed by adenosylcobinamide-phosphate synthase: Nmar_1583.
Step 5: Adenosyl cobinamide phosphate => Adenosine-GDP-cobinamide. Reaction R05222. No gene is listed for this step.
Step 6: New starting compound: Dimethylbenzimidazole => N1-(5-Phospho-alpha-D-ribosyl)-5,6-dimethylbenzimidazole. Reaction R04148. No gene is listed for this step.
Step 7: N1-(5-Phospho-alpha-D-ribosyl)-5,6-dimethylbenzimidazole => alpha-Ribazole. Reaction R04594. No gene is listed for this step.
Step 8: Adenosine-GDP-cobinamide + alpha-Ribazole => Cobamide coenzyme. Cobamide coenzyme + GMP <=> Adenosine-GDP-cobinamide + alpha-Ribazole (R05223, EC 2.7.8.26). Catalysed by adenosylcobinamide-GDP ribazoletransferase: Nmar_1582.

[Riboflavin biosynthesis, fungi, GTP => riboflavin/FMN/FAD (module M00911, partly present)]
Step 1: GTP => 2,5-Diamino-6-(5-phospho-D-ribosylamino)pyrimidin-4(3H)-one. Reaction R00425. No gene is listed for this step.
Step 2: 2,5-Diamino-6-(5-phospho-D-ribosylamino)pyrimidin-4(3H)-one => 2,5-Diamino-6-(5-phospho-D-ribitylamino)pyrimidin-4(3H)-one. 2,5-Diamino-6-(5-phospho-D-ribosylamino)pyrimidin-4(3H)-one + NADH + H+ <=> 2,5-Diamino-6-(5-phospho-D-ribitylamino)pyrimidin-4(3H)-one + NAD+ (R09375, EC 1.1.1.302). Catalysed by 2,5-diamino-6-(ribosylamino)-4(3H)-pyrimidinone 5'-phosphate reductase: Nmar_1612. Alternatively: 2,5-Diamino-6-(5-phospho-D-ribosylamino)pyrimidin-4(3H)-one + NADPH + H+ <=> 2,5-Diamino-6-(5-phospho-D-ribitylamino)pyrimidin-4(3H)-one + NADP+ (R09376, EC 1.1.1.302). Catalysed by 2,5-diamino-6-(ribosylamino)-4(3H)-pyrimidinone 5'-phosphate reductase: Nmar_1612.
Step 3: 2,5-Diamino-6-(5-phospho-D-ribitylamino)pyrimidin-4(3H)-one => 5-Amino-6-(5'-phospho-D-ribitylamino)uracil. Reaction R09377. No gene is listed for this step.
Step 4: 5-Amino-6-(5'-phospho-D-ribitylamino)uracil => 5-Amino-6-(1-D-ribitylamino)uracil. Reaction R07280. No gene is listed for this step.
Step 5: New starting compound: D-Ribulose 5-phosphate => L-3,4-Dihydroxybutan-2-one 4-phosphate. D-Ribulose 5-phosphate <=> L-3,4-Dihydroxybutan-2-one 4-phosphate + Formate (R07281, EC 4.1.99.12). Catalysed by 3,4-dihydroxy 2-butanone 4-phosphate synthase: Nmar_1616.
Step 6: 5-Amino-6-(1-D-ribitylamino)uracil + L-3,4-Dihydroxybutan-2-one 4-phosphate => 6,7-Dimethyl-8-(D-ribityl)lumazine. 5-Amino-6-(1-D-ribitylamino)uracil + L-3,4-Dihydroxybutan-2-one 4-phosphate <=> 6,7-Dimethyl-8-(D-ribityl)lumazine + 2 H2O + Orthophosphate (R04457, EC 2.5.1.78). Catalysed by 6,7-dimethyl-8-ribityllumazine synthase: Nmar_1615.
Step 7: 6,7-Dimethyl-8-(D-ribityl)lumazine => Riboflavin. 2 6,7-Dimethyl-8-(D-ribityl)lumazine <=> Riboflavin + 5-Amino-6-(1-D-ribitylamino)uracil (R00066, EC 2.5.1.9). Catalysed by riboflavin synthase: Nmar_1617.
Step 8: Riboflavin => FMN. Reaction R00549. No gene is listed for this step.
Step 9: FMN => FAD. Reaction R00161. No gene is listed for this step.

[Menaquinone biosynthesis, modified futalosine pathway (module M00931, partly present)]
Step 1: Chorismate => 3-[(1-Carboxyvinyl)oxy]benzoate. Chorismate <=> 3-[(1-Carboxyvinyl)oxy]benzoate + H2O (R10666, EC 4.2.1.151). Catalysed by chorismate dehydratase: Nmar_0524.
Step 2: 3-[(1-Carboxyvinyl)oxy]benzoate => 6-Amino-6-deoxyfutalosine. S-Adenosyl-L-methionine + 3-[(1-Carboxyvinyl)oxy]benzoate + H2O <=> 6-Amino-6-deoxyfutalosine + L-Methionine + HCO3- (R10667, EC 2.5.1.120). Catalysed by aminodeoxyfutalosine synthase: Nmar_0742.
Step 3: 6-Amino-6-deoxyfutalosine => Dehypoxanthine futalosine. Reaction R10668. No gene is listed for this step.
Step 4: Dehypoxanthine futalosine => Cyclic dehypoxanthine futalosine. Dehypoxanthine futalosine + S-Adenosyl-L-methionine <=> Cyclic dehypoxanthine futalosine + 5'-Deoxyadenosine + L-Methionine (R08588, EC 1.21.98.1). Catalysed by cyclic dehypoxanthinyl futalosine synthase: Nmar_0554.
Step 5: Cyclic dehypoxanthine futalosine => 1,4-Dihydroxy-6-naphthoate. Cyclic dehypoxanthine futalosine <=> 1,4-Dihydroxy-6-naphthoate + Glycerone (R08589, EC 4.1.99.29). Catalysed by 5,8-dihydroxy-2-naphthoate synthase: Nmar_0746.

[C1-unit interconversion, prokaryotes (module M00140, partly present)]
Step 1: Tetrahydrofolate => 5,10-Methylenetetrahydrofolate. 5,10-Methylenetetrahydrofolate + Glycine + H2O <=> Tetrahydrofolate + L-Serine (R00945, EC 2.1.2.1). Catalysed by glycine hydroxymethyltransferase: Nmar_1793.
Step 2: 5,10-Methylenetetrahydrofolate <=> 5,10-Methenyltetrahydrofolate. 5,10-Methylenetetrahydrofolate + NADP+ <=> 5,10-Methenyltetrahydrofolate + NADPH (R01220, EC 1.5.1.5). Catalysed by methylenetetrahydrofolate dehydrogenase (NADP+) / methenyltetrahydrofolate cyclohydrolase: Nmar_1117.
Step 3: 5,10-Methenyltetrahydrofolate <=> 10-Formyltetrahydrofolate. 5,10-Methenyltetrahydrofolate + H2O <=> 10-Formyltetrahydrofolate + H+ (R01655, EC 3.5.4.9). Catalysed by methylenetetrahydrofolate dehydrogenase (NADP+) / methenyltetrahydrofolate cyclohydrolase: Nmar_1117.
Step 4: 10-Formyltetrahydrofolate => Tetrahydrofolate. Reaction R00943. No gene is listed for this step.

[Biotin biosynthesis, pimeloyl-ACP/CoA => biotin (module M00123, partly present)]
Step 1: Pimeloyl-[acyl-carrier protein] => 8-Amino-7-oxononanoate. Reaction R10124. No gene is listed for this step.
Step 2: New starting compound: Pimeloyl-CoA => 8-Amino-7-oxononanoate. Reaction R03210. No gene is listed for this step.
Step 3: 8-Amino-7-oxononanoate => 7,8-Diaminononanoate. S-Adenosyl-L-methionine + 8-Amino-7-oxononanoate <=> S-Adenosyl-4-methylthio-2-oxobutanoate + 7,8-Diaminononanoate (R03231, EC 2.6.1.62). Catalysed by adenosylmethionine---8-amino-7-oxononanoate aminotransferase: Nmar_0822.
Step 4: 7,8-Diaminononanoate => Dethiobiotin. ATP + 7,8-Diaminononanoate + CO2 <=> ADP + Orthophosphate + Dethiobiotin (R03182, EC 6.3.3.3). Catalysed by dethiobiotin synthetase: Nmar_0823.
Step 5: Dethiobiotin => Biotin. Dethiobiotin + Sulfur donor + 2 S-Adenosyl-L-methionine + 2 e- + 2 H+ <=> Biotin + 2 L-Methionine + 2 5'-Deoxyadenosine (R01078, EC 2.8.1.6). Catalysed by biotin synthase: Nmar_0821.

[Further reactions]
L-Glutamate => L-Glutamyl-tRNA(Glu). tRNA(Glu) + L-Glutamate + ATP <=> L-Glutamyl-tRNA(Glu) + Diphosphate + AMP (R05578, EC 6.1.1.17). Catalysed by glutamyl-tRNA synthetase: Nmar_0311.
3-Ketoglutaryl-[acp] methyl ester => 3-Hydroxyglutaryl-[acp] methyl ester. 3-Ketoglutaryl-[acp] methyl ester + NADPH + H+ <=> 3-Hydroxyglutaryl-[acp] methyl ester + NADP+ (R10116, EC 1.1.1.100). Catalysed by 3-oxoacyl-[acyl-carrier protein] reductase: Nmar_0173.
3-Ketopimeloyl-[acp] methyl ester => 3-Hydroxypimeloyl-[acp] methyl ester. 3-Ketopimeloyl-[acp] methyl ester + NADPH + H+ <=> 3-Hydroxypimeloyl-[acp] methyl ester + NADP+ (R10120, EC 1.1.1.100). Catalysed by 3-oxoacyl-[acyl-carrier protein] reductase: Nmar_0173.
1,4-Dihydroxy-2-naphthoate + all-trans-Polyprenyl diphosphate => Demethylmenaquinol. all-trans-Polyprenyl diphosphate + 1,4-Dihydroxy-2-naphthoate <=> Demethylmenaquinol + Diphosphate + CO2 (R10757, EC 2.5.1.74). Catalysed by 1,4-dihydroxy-2-naphthoate polyprenyltransferase: Nmar_0938.
Demethylmenaquinol => Menaquinol. Demethylmenaquinol + S-Adenosyl-L-methionine <=> Menaquinol + S-Adenosyl-L-homocysteine (R09736, EC 2.1.1.163). Catalysed by demethylmenaquinone methyltransferase / 2-methoxy-6-polyprenyl-1,4-benzoquinol methylase: Nmar_1315.
4-Hydroxy-3-polyprenylbenzoate => 2-Polyprenylphenol. 2-Polyprenylphenol + CO2 <=> 4-Hydroxy-3-polyprenylbenzoate (R04985, EC 4.1.1.98). Catalysed by 4-hydroxy-3-polyprenylbenzoate decarboxylase: Nmar_0555; flavin prenyltransferase: Nmar_0771.
2-Methoxy-6-all-trans-polyprenyl-1,4-benzoquinol => 5-Methoxy-2-methyl-3-(all-trans-polyprenyl)benzene-1,4-diol. S-Adenosyl-L-methionine + 2-Methoxy-6-all-trans-polyprenyl-1,4-benzoquinol <=> S-Adenosyl-L-homocysteine + 5-Methoxy-2-methyl-3-(all-trans-polyprenyl)benzene-1,4-diol (R09737, EC 2.1.1.201). Catalysed by demethylmenaquinone methyltransferase / 2-methoxy-6-polyprenyl-1,4-benzoquinol methylase: Nmar_1315.
D-Mannose 1-phosphate => GDP-mannose. GTP + D-Mannose 1-phosphate <=> Diphosphate + GDP-mannose (R00885, EC 2.7.7.13). Catalysed by mannose-1-phosphate guanylyltransferase: Nmar_0424, Nmar_0541.
6-(Hydroxymethyl)-7,8-dihydropterin => Dihydropteroate. 6-(Hydroxymethyl)-7,8-dihydropterin + 4-Aminobenzoate <=> Dihydropteroate + H2O (R03066, EC 2.5.1.15). Catalysed by dihydropteroate synthase: Nmar_1570.
6-Hydroxymethyl-7,8-dihydropterin diphosphate => Dihydropteroate. 6-Hydroxymethyl-7,8-dihydropterin diphosphate + 4-Aminobenzoate <=> Diphosphate + Dihydropteroate (R03067, EC 2.5.1.15). Catalysed by dihydropteroate synthase: Nmar_1570.
L-Valine <=> 3-Methyl-2-oxobutanoic acid. L-Valine + 2-Oxoglutarate <=> 3-Methyl-2-oxobutanoic acid + L-Glutamate (R01214, EC 2.6.1.42). Catalysed by branched-chain amino acid aminotransferase: Nmar_0192, Nmar_0248.
8-Amino-7-(carboxyamino)nonanoate => Dethiobiotin. 8-Amino-7-(carboxyamino)nonanoate + ATP <=> Dethiobiotin + ADP + Orthophosphate (R12934, EC 6.3.3.3). Catalysed by dethiobiotin synthetase: Nmar_0823.
Siroheme => 12,18-Didecarboxysiroheme. Siroheme <=> 12,18-Didecarboxysiroheme + 2 CO2 (R12000, EC 4.1.1.111). Catalysed by siroheme decarboxylase: Nmar_0512.
D-Ribose 5-phosphate + D-Glyceraldehyde 3-phosphate + L-Glutamine => Pyridoxal phosphate. D-Ribose 5-phosphate + D-Glyceraldehyde 3-phosphate + L-Glutamine <=> Pyridoxal phosphate + L-Glutamate + 3 H2O + Orthophosphate (R10089, EC 4.3.3.6). Catalysed by pyridoxal 5'-phosphate synthase pdxS subunit: Nmar_1479; pyridoxal 5'-phosphate synthase pdxT subunit: Nmar_1478.
Heme => Heme O. Heme + H2O + trans,trans-Farnesyl diphosphate <=> Heme O + Diphosphate (R07411, EC 2.5.1.141). Catalysed by heme o synthase: Nmar_1225, Nmar_1588.
GTP => 7,8-Dihydroneopterin 3'-triphosphate. GTP + H2O <=> 7,8-Dihydroneopterin 3'-triphosphate + Formate (R00424, EC 3.5.4.16). Catalysed by GTP cyclohydrolase IA: Nmar_0038.
7,8-Dihydroneopterin 3'-triphosphate => 6-Pyruvoyltetrahydropterin. 7,8-Dihydroneopterin 3'-triphosphate <=> 6-Pyruvoyltetrahydropterin + Triphosphate (R04286, EC 4.2.3.12). Catalysed by 6-pyruvoyltetrahydropterin/6-carboxytetrahydropterin synthase: Nmar_1469.
4-Methyl-5-(2-phosphooxyethyl)thiazole + 4-Amino-5-hydroxymethyl-2-methylpyrimidine diphosphate => Thiamin monophosphate. 4-Amino-5-hydroxymethyl-2-methylpyrimidine diphosphate + 4-Methyl-5-(2-phosphooxyethyl)thiazole <=> Diphosphate + Thiamin monophosphate (R03223, EC 2.5.1.3). Catalysed by hydroxymethylpyrimidine kinase / phosphomethylpyrimidine kinase / thiamine-phosphate diphosphorylase: Nmar_0542.
NAD+ => NADP+. ATP + NAD+ <=> ADP + NADP+ (R00104, EC 2.7.1.23). Catalysed by NAD+ kinase: Nmar_0440, Nmar_0921.
4-Amino-5-hydroxymethyl-2-methylpyrimidine => 4-Amino-2-methyl-5-(phosphooxymethyl)pyrimidine. ATP + 4-Amino-5-hydroxymethyl-2-methylpyrimidine <=> ADP + 4-Amino-2-methyl-5-(phosphooxymethyl)pyrimidine (R03471, EC 2.7.1.49). Catalysed by hydroxymethylpyrimidine kinase / phosphomethylpyrimidine kinase / thiamine-phosphate diphosphorylase: Nmar_0542.
L-Methionine => S-Adenosyl-L-methionine. Orthophosphate + Diphosphate + S-Adenosyl-L-methionine <=> ATP + L-Methionine + H2O (R00177, EC 2.5.1.6). Catalysed by S-adenosylmethionine synthetase: Nmar_0085.
Cob(I)alamin => Cobamide coenzyme. ATP + Cob(I)alamin <=> Triphosphate + Cobamide coenzyme (R01492, EC 2.5.1.17). Catalysed by cob(I)alamin adenosyltransferase: Nmar_0858; cob(I)alamin adenosyltransferase: Nmar_0078.
L-Cysteine => [Enzyme]-S-sulfanylcysteine. [Enzyme]-cysteine + L-Cysteine <=> [Enzyme]-S-sulfanylcysteine + L-Alanine (R07460, EC 2.8.1.7). Catalysed by cysteine desulfurase: Nmar_0341.
Reduced FMN => Dimethylbenzimidazole. Reduced FMN + Oxygen <=> Dimethylbenzimidazole + D-Erythrose 4-phosphate + H2O (R09083, EC 1.13.11.79). Catalysed by 5,6-dimethylbenzimidazole synthase: Nmar_1736.

[Modules complete in this genome]
Adenine ribonucleotide biosynthesis, IMP => ADP,ATP (M00049)
Pyrimidine ribonucleotide biosynthesis, UMP => UDP/UTP,CDP/CTP (M00052)
F420 biosynthesis, archaea (M00378)
Pyridoxal phosphate biosynthesis, R5P + glyceraldehyde-3P + glutamine => pyridoxal-P (M00916)
Thiamine biosynthesis, archaea, AIR (+ NAD+) => TMP/TPP (M00896)
